Path2Models BMID000000140232: Selenocompound metabolism
Organism: Mycoplasma suis (strain Illinois)
5 reactions and 3 genes.
The model assigns no subsystems; reactions are grouped by the KEGG pathway of their KEGG reaction, so a group may be only a fragment of its pathway. Arrows are two-way because the pipeline did not curate directions.

reaction | equation | compartment | EC | gene rule | PMID
Hydrogen selenide:NADP+ oxidoreductase | 2 H(+) + 3 H2O + 3 NADP(+) + hydrogen selenide <-> 5 H(+) + selenous acid + 3 NADPH | intracellular | 1.8.1.2, 1.8.1.9 | MSU_0480 | -
Selenomethionine:tRNAMet ligase (AMP-forming) | diphosphate(3-) + AMP + Sem-tRNA(Met) <-> L-selenomethionine + ATP + tRNA(Met) | intracellular | 6.1.1.10 | MSU_0831 | -
L-selenocysteine selenide-lyase (L-alanine-forming) | H(+) + L-alanine zwitterion + an oxidized electron acceptor + hydrogen selenide <-> AH2 + L-selenocysteine zwitterion | intracellular | 4.4.1.16 | MSU_0504 | -
Se-methyl-L-selenocysteine methaneselenol-lyase (deaminating; pyruvate-forming) | H2O + Se-methyl-L-selenocysteine zwitterion <-> NH4(+) + pyruvate + methylselenol | intracellular | 4.4.1.16 | MSU_0504 | -
methaneselenol:NADP+ oxidoreductase | 2 H2O + 2 NADP(+) + methylselenol <-> 2 H(+) + Methylselenic acid + 2 NADPH | intracellular | 1.8.1.9 | MSU_0480 | -

Genes: MSU_0480, MSU_0831, MSU_0504